Clostridium difficile CD196 (cgj-tang/MAMBO_MCMC_run): Transport, extracellular
Organism: Clostridioides difficile CD196
91 reactions and 63 genes.
The model file names no subsystems; reactions are grouped by the subsystem or pathway that their identifiers have in BiGG, VMH, KEGG or MetaCyc, so a group may be only a fragment of its pathway.

1. 1,2 diacylglycerol transport (extracellular to cytoplasm, n-C18:0) (12DGR180ti)
   1,2-Diacyl-sn-glycerol (dioctadecanoyl, n-C18:0) [extracellular] → 1,2-Diacyl-sn-glycerol (dioctadecanoyl, n-C18:0) [cytosol]

2. 1,3-propanediol transporter via diffusion (13PPDt)
   Propane-1,3-diol [extracellular] ⇌ Propane-1,3-diol [cytosol]

3. 2-methylbutyrate transport via proton symport (2MBUTt2r)
   2-methylbutyrate [extracellular] + proton [extracellular] ⇌ 2-methylbutyrate [cytosol] + proton [cytosol]

4. (3,4-dihydroxyphenyl)acetate transport in via proton symport reversible (34DHPHAt2r)
   (3,4-dihydroxyphenyl)acetate [extracellular] + proton [extracellular] ⇌ (3,4-dihydroxyphenyl)acetate [cytosol] + proton [cytosol]

5. 4-methylcatechol transport via proton symport (4MCATt2r)
   4-Methylcatechol [extracellular] + proton [extracellular] ⇌ 4-Methylcatechol [cytosol] + proton [cytosol]

6. 5-Aminopentanoate transport via proton symport (5APTNt2r)
   5-Aminopentanoate [extracellular] + proton [extracellular] ⇌ 5-Aminopentanoate [cytosol] + proton [cytosol]

7. 4-aminobutyrate reversible transport in via proton symport (ABUTt2r), EC 1.2.1.19
   4-Aminobutanoate [extracellular] + proton [extracellular] ⇌ 4-Aminobutanoate [cytosol] + proton [cytosol]

8. acetaldehyde reversible transport (ACALDt)
   acetaldehyde [extracellular] ⇌ acetaldehyde [cytosol]

9. acetate transporter (ACtr)
   acetate [extracellular] ⇌ acetate [cytosol]

10. L-alanyl-L-aspartate transport via ABC system (ALAASPabc)
   L-alanyl-L-aspartate [extracellular] + ATP [cytosol] + Water [cytosol] → ADP [cytosol] + L-alanyl-L-aspartate [cytosol] + proton [cytosol] + hydrogenphosphate [cytosol]
   Genes: 645462.11.peg.849 or 645462.11.peg.2667 or 645462.11.peg.848 or 645462.11.peg.2668 or 645462.11.peg.2666 or 645462.11.peg.850 or 645462.11.peg.2670 or 645462.11.peg.847

11. L-alanyl-L-glutamine transport via ABC system (ALAGLNabc)
   L-alanyl-L-glutamine [extracellular] + ATP [cytosol] + Water [cytosol] → ADP [cytosol] + L-alanyl-L-glutamine [cytosol] + proton [cytosol] + hydrogenphosphate [cytosol]
   Genes: 645462.11.peg.849 or 645462.11.peg.2667 or 645462.11.peg.848 or 645462.11.peg.2668 or 645462.11.peg.2666 or 645462.11.peg.850 or 645462.11.peg.2670 or 645462.11.peg.847

12. L-alanyl-L-glutamate transport via ABC system (ALAGLUabc)
   L-alanyl-L-glutamate [extracellular] + ATP [cytosol] + Water [cytosol] → ADP [cytosol] + L-alanyl-L-glutamate [cytosol] + proton [cytosol] + hydrogenphosphate [cytosol]
   Genes: 645462.11.peg.849 or 645462.11.peg.2667 or 645462.11.peg.848 or 645462.11.peg.2668 or 645462.11.peg.2666 or 645462.11.peg.850 or 645462.11.peg.2670 or 645462.11.peg.847

13. L-alanylglycine transport via ABC system (ALAGLYabc)
   L-alanylglycine [extracellular] + ATP [cytosol] + Water [cytosol] → ADP [cytosol] + L-alanylglycine [cytosol] + proton [cytosol] + hydrogenphosphate [cytosol]
   Genes: 645462.11.peg.849 or 645462.11.peg.2667 or 645462.11.peg.848 or 645462.11.peg.2668 or 645462.11.peg.2666 or 645462.11.peg.850 or 645462.11.peg.2670 or 645462.11.peg.847

14. L-alanyl-L-histidine transport via ABC system (ALAHISabc)
   L-alanyl-L-histidine [extracellular] + ATP [cytosol] + Water [cytosol] → ADP [cytosol] + L-alanyl-L-histidine [cytosol] + proton [cytosol] + hydrogenphosphate [cytosol]
   Genes: 645462.11.peg.849 or 645462.11.peg.2667 or 645462.11.peg.848 or 645462.11.peg.2668 or 645462.11.peg.2666 or 645462.11.peg.850 or 645462.11.peg.2670 or 645462.11.peg.847

15. L-alanyl-L-leucine transport via ABC system (ALALEUabc)
   L-alanyl-L-leucine [extracellular] + ATP [cytosol] + Water [cytosol] → ADP [cytosol] + L-alanyl-L-leucine [cytosol] + proton [cytosol] + hydrogenphosphate [cytosol]
   Genes: 645462.11.peg.849 or 645462.11.peg.2667 or 645462.11.peg.848 or 645462.11.peg.2668 or 645462.11.peg.2666 or 645462.11.peg.850 or 645462.11.peg.2670 or 645462.11.peg.847

16. L-alanyl-L-threonine transport via ABC system (ALATHRabc)
   L-alanyl-L-threonine [extracellular] + ATP [cytosol] + Water [cytosol] → ADP [cytosol] + L-alanyl-L-threonine [cytosol] + proton [cytosol] + hydrogenphosphate [cytosol]
   Genes: 645462.11.peg.849 or 645462.11.peg.2667 or 645462.11.peg.848 or 645462.11.peg.2668 or 645462.11.peg.2666 or 645462.11.peg.850 or 645462.11.peg.2670 or 645462.11.peg.847

17. L-alanine reversible transport via proton symport (ALAt2r)
   L-alanine [extracellular] + proton [extracellular] ⇌ L-alanine [cytosol] + proton [cytosol]
   Genes: 645462.11.peg.1715

18. L arginine transport in via proton symport (ARGt2)
   L-argininium(1+) [extracellular] + proton [extracellular] → L-argininium(1+) [cytosol] + proton [cytosol]

19. Y+LAT2 Utilized transport (r1667)
   L-argininium(1+) [extracellular] + Ornithine [cytosol] ⇌ L-argininium(1+) [cytosol] + Ornithine [extracellular]
   Genes: 645462.11.peg.1728 or 645462.11.peg.3060

20. arsenite transport via diffusion (ASO3t)
   arsenite [extracellular] ⇌ arsenite [cytosol]
   Genes: 645462.11.peg.1714

21. Transport of (R)-3-hydroxybutanoate [extraorganism-cytosol](passive) (BHBtp)
   (R)-3-hydroxybutyrate [extracellular] ⇌ (R)-3-hydroxybutyrate [cytosol]
   Genes: 645462.11.peg.795 or 645462.11.peg.2676

22. Biotin transport via ABC system (BTNabc)
   ATP [cytosol] + Biotin [extracellular] + Water [cytosol] → ADP [cytosol] + Biotin [cytosol] + proton [cytosol] + hydrogenphosphate [cytosol]
   Genes: 645462.11.peg.2924

23. butanesulfonate transport via ABC system (BUTSO3abc)
   ATP [cytosol] + butanesulfonate [extracellular] + Water [cytosol] → ADP [cytosol] + butanesulfonate [cytosol] + proton [cytosol] + hydrogenphosphate [cytosol]
   Genes: (645462.11.peg.1417 or 645462.11.peg.2348 or 645462.11.peg.2941) and (645462.11.peg.1415 or 645462.11.peg.2943) and (645462.11.peg.1416 or 645462.11.peg.2942 or 645462.11.peg.922)

24. Butyrate transport via proton symport, reversible (BUTt2r)
   butyrate [extracellular] + proton [extracellular] ⇌ butyrate [cytosol] + proton [cytosol]

25. Calcium transport via proton antiport, irreversible (CAt4i)
   calcium(2+) [extracellular] + proton [cytosol] → calcium(2+) [cytosol] + proton [extracellular]

26. Cob(1)alamin transport via ABC system (CBL1abc), EC 3.6.3.33
   ATP [cytosol] + Cob(I)alamin [extracellular] + Water [cytosol] → ADP [cytosol] + Cob(I)alamin [cytosol] + proton [cytosol] + hydrogenphosphate [cytosol]
   Genes: 645462.11.peg.2949 and (645462.11.peg.2950 or 645462.11.peg.2952) and 645462.11.peg.2953

27. L-cysteinylglycine transport via ABC system (CGLYabc)
   ATP [cytosol] + L-cysteinylglycine [extracellular] + Water [cytosol] → ADP [cytosol] + L-cysteinylglycine [cytosol] + proton [cytosol] + hydrogenphosphate [cytosol]
   Genes: 645462.11.peg.849 or 645462.11.peg.2667 or 645462.11.peg.848 or 645462.11.peg.2668 or 645462.11.peg.2666 or 645462.11.peg.850 or 645462.11.peg.2670 or 645462.11.peg.847

28. CO2 transporter via diffusion (CO2t)
   carbon dioxide [extracellular] ⇌ carbon dioxide [cytosol]

29. L-cysteine reversible transport via proton symport (CYSt2r)
   L-cysteine [extracellular] + proton [extracellular] ⇌ L-cysteine [cytosol] + proton [cytosol]

30. Deoxyguanosine transport via proton symport reversible (DGSNt2r)
   Deoxyguanosine [extracellular] + proton [extracellular] ⇌ Deoxyguanosine [cytosol] + proton [cytosol]

31. Deoxyribose transport via ABC system (DRIBabc)
   ATP [cytosol] + 2-deoxy-D-ribose [extracellular] + Water [cytosol] → ADP [cytosol] + 2-deoxy-D-ribose [cytosol] + proton [cytosol] + hydrogenphosphate [cytosol]
   Genes: (645462.11.peg.1601 or 645462.11.peg.324) and (645462.11.peg.1599 or 645462.11.peg.325) and (645462.11.peg.1600 or 645462.11.peg.326)

32. D-lactate transport via proton symport (D_LACt2)
   proton [extracellular] + (R)-lactate [extracellular] ⇌ proton [cytosol] + (R)-lactate [cytosol]

33. Ethanolamine transport in via proton symport (ETHAt2)
   etha [extracellular] + proton [extracellular] → etha [cytosol] + proton [cytosol]
   Genes: 645462.11.peg.1905 or 645462.11.peg.732

34. ethanesulfonate transport via ABC system (ETHSO3abc)
   ATP [cytosol] + ethanesulfonate [extracellular] + Water [cytosol] → ADP [cytosol] + ethanesulfonate [cytosol] + proton [cytosol] + hydrogenphosphate [cytosol]
   Genes: (645462.11.peg.1417 or 645462.11.peg.2348 or 645462.11.peg.2941) and (645462.11.peg.1415 or 645462.11.peg.2943) and (645462.11.peg.1416 or 645462.11.peg.2942 or 645462.11.peg.922)

35. ethanol reversible transport (ETOHt), EC 2.8.2.4
   ethanol [extracellular] ⇌ ethanol [cytosol]

36. formate transport in via proton symport (FORt2r)
   Formate [extracellular] + proton [extracellular] ⇌ Formate [cytosol] + proton [cytosol]
   Genes: 645462.11.peg.2216 or 645462.11.peg.3384

37. Glycoaldehydye reversible transport (GCALDt)
   glycolaldehyde [extracellular] ⇌ glycolaldehyde [cytosol]

38. L-glutamine reversible transport via proton symport (GLNt2r)
   L-glutamine [extracellular] + proton [extracellular] ⇌ L-glutamine [cytosol] + proton [cytosol]

39. Glycyl-L-asparagine transport via ABC system (GLYASNabc)
   ATP [cytosol] + Glycyl-L-asparagine [extracellular] + Water [cytosol] → ADP [cytosol] + Glycyl-L-asparagine [cytosol] + proton [cytosol] + hydrogenphosphate [cytosol]
   Genes: 645462.11.peg.849 or 645462.11.peg.2667 or 645462.11.peg.848 or 645462.11.peg.2668 or 645462.11.peg.2666 or 645462.11.peg.850 or 645462.11.peg.2670 or 645462.11.peg.847

40. Glycyl-L-aspartate transport via ABC system (GLYASPabc)
   ATP [cytosol] + Glycyl-L-aspartate [extracellular] + Water [cytosol] → ADP [cytosol] + Glycyl-L-aspartate [cytosol] + proton [cytosol] + hydrogenphosphate [cytosol]
   Genes: 645462.11.peg.849 or 645462.11.peg.2667 or 645462.11.peg.848 or 645462.11.peg.2668 or 645462.11.peg.2666 or 645462.11.peg.850 or 645462.11.peg.2670 or 645462.11.peg.847

41. Glycyl-L-glutamine transport via ABC system (GLYGLNabc)
   ATP [cytosol] + Glycyl-L-glutamine [extracellular] + Water [cytosol] → ADP [cytosol] + Glycyl-L-glutamine [cytosol] + proton [cytosol] + hydrogenphosphate [cytosol]
   Genes: 645462.11.peg.849 or 645462.11.peg.2667 or 645462.11.peg.848 or 645462.11.peg.2668 or 645462.11.peg.2666 or 645462.11.peg.850 or 645462.11.peg.2670 or 645462.11.peg.847

42. Glycyl-L-glutamate transport via ABC system (GLYGLUabc)
   ATP [cytosol] + Glycyl-L-glutamate [extracellular] + Water [cytosol] → ADP [cytosol] + Glycyl-L-glutamate [cytosol] + proton [cytosol] + hydrogenphosphate [cytosol]
   Genes: 645462.11.peg.849 or 645462.11.peg.2667 or 645462.11.peg.848 or 645462.11.peg.2668 or 645462.11.peg.2666 or 645462.11.peg.850 or 645462.11.peg.2670 or 645462.11.peg.847

43. transport of Glycylleucine by the apical PEPT1 amino acid transporters across the brush border cells of the enterocytes of the intestine and renal cells (GLYLEUPEPT1tc)
   Glycylleucine [extracellular] + proton [extracellular] → Glycylleucine [cytosol] + proton [cytosol]
   Genes: 645462.11.peg.849 or 645462.11.peg.2667 or 645462.11.peg.848 or 645462.11.peg.2668 or 645462.11.peg.2666 or 645462.11.peg.850 or 645462.11.peg.2670 or 645462.11.peg.847

44. hydrolysis of Glycylleucine in the small intestine for cellular uptake (GLYLEUHYDROc), EC 3.4.11.2
   Glycylleucine + Water ⇌ Glycine + L-leucine  (cytosol)
   Genes: 645462.11.peg.2326 or 645462.11.peg.2480 or 645462.11.peg.2605 or 645462.11.peg.695 or 645462.11.peg.1609 or 645462.11.peg.104 or 645462.11.peg.1222

45. hydrolysis of Prolylglycine in the small intestine for cellular uptake (GLYPROPRO1c), EC 3.4.13.18
   Glycylproline + Water ⇌ Glycine + L-proline  (cytosol)
   Genes: 645462.11.peg.2326 or 645462.11.peg.2480 or 645462.11.peg.2605 or 645462.11.peg.695 or 645462.11.peg.1609 or 645462.11.peg.104 or 645462.11.peg.1222

46. glycine reversible transport via proton symport (GLYt2r)
   Glycine [extracellular] + proton [extracellular] ⇌ Glycine [cytosol] + proton [cytosol]

47. Glycyl-L-methionine transport via ABC system (GLYMETabc)
   ATP [cytosol] + Glycyl-L-methionine [extracellular] + Water [cytosol] → ADP [cytosol] + Glycyl-L-methionine [cytosol] + proton [cytosol] + hydrogenphosphate [cytosol]
   Genes: 645462.11.peg.849 or 645462.11.peg.2667 or 645462.11.peg.848 or 645462.11.peg.2668 or 645462.11.peg.2666 or 645462.11.peg.850 or 645462.11.peg.2670 or 645462.11.peg.847

48. Glycyl-L-phenylalanine transport via ABC system (GLYPHEabc)
   ATP [cytosol] + Glycylphenylalanine [extracellular] + Water [cytosol] → ADP [cytosol] + Glycylphenylalanine [cytosol] + proton [cytosol] + hydrogenphosphate [cytosol]
   Genes: 645462.11.peg.849 or 645462.11.peg.2667 or 645462.11.peg.848 or 645462.11.peg.2668 or 645462.11.peg.2666 or 645462.11.peg.850 or 645462.11.peg.2670 or 645462.11.peg.847

49. Glycyl-L-proline transport via ABC system (GLYPROabc)
   ATP [cytosol] + Glycylproline [extracellular] + Water [cytosol] → ADP [cytosol] + Glycylproline [cytosol] + proton [cytosol] + hydrogenphosphate [cytosol]
   Genes: 645462.11.peg.849 or 645462.11.peg.2667 or 645462.11.peg.848 or 645462.11.peg.2668 or 645462.11.peg.2666 or 645462.11.peg.850 or 645462.11.peg.2670 or 645462.11.peg.847

50. H2O transport via diffusion (H2Ot)
   Water [extracellular] ⇌ Water [cytosol]

51. h2s transport (diffusion) (H2St)
   Hydrogen sulfide [extracellular] ⇌ Hydrogen sulfide [cytosol]

52. fatty acid transport via diffusion (HDCAtr)
   Hexadecanoate (n-C16:0) [extracellular] ⇌ Hexadecanoate (n-C16:0) [cytosol]

53. Mercury (Hg+2) ABC transporter (HG2abc)
   ATP [cytosol] + Water [cytosol] + Hg2+ [cytosol] → ADP [cytosol] + proton [cytosol] + Hg2+ [extracellular] + hydrogenphosphate [cytosol]
   Genes: 645462.11.peg.1651 or 645462.11.peg.562

54. H+/K+ gastric/non-gastric P-ATPase and ABC ATPase (HKt), EC 3.6.3.10
   ATP [cytosol] + Water [cytosol] + potassium [extracellular] → ADP [cytosol] + proton [extracellular] + potassium [cytosol] + hydrogenphosphate [cytosol]
   Genes: 645462.11.peg.1603 or 645462.11.peg.1605 or 645462.11.peg.1604

55. Hypoxanthine transport (HYXNt)
   Hypoxanthine [extracellular] ⇌ Hypoxanthine [cytosol]
   Genes: 645462.11.peg.2701 or 645462.11.peg.2091

56. Indole-3-propionate transport via proton symport reversible (IND3PPAt2r)
   proton [extracellular] + Indole-3-propionate [extracellular] ⇌ proton [cytosol] + Indole-3-propionate [cytosol]

57. isethionate transport via ABC system (ISETACabc)
   ATP [cytosol] + Water [cytosol] + Isethionic acid [extracellular] → ADP [cytosol] + proton [cytosol] + Isethionic acid [cytosol] + hydrogenphosphate [cytosol]
   Genes: (645462.11.peg.1417 or 645462.11.peg.2348 or 645462.11.peg.2941) and (645462.11.peg.1415 or 645462.11.peg.2943) and (645462.11.peg.1416 or 645462.11.peg.2942 or 645462.11.peg.922)

58. Isobutyrate transport via proton symport (ISOBUTt2r)
   proton [extracellular] + Isobutyrate, 2-Methylpropanoate [extracellular] ⇌ proton [cytosol] + Isobutyrate, 2-Methylpropanoate [cytosol]

59. Isocaproate transport via proton symport (ISOCAPRt2r)
   proton [extracellular] + Isocaproate [extracellular] ⇌ proton [cytosol] + Isocaproate [cytosol]

60. Isovalerate transport via proton symport (ISOVALt2r)
   proton [extracellular] + Isovalerate, 3-Methylbutanoate [extracellular] ⇌ proton [cytosol] + Isovalerate, 3-Methylbutanoate [cytosol]

61. Lactose transport via proton symport (LCTSt)
   proton [extracellular] + Lactose [extracellular] ⇌ proton [cytosol] + Lactose [cytosol]
   Genes: 645462.11.peg.2194

62. L-lysine reversible transport via proton symport (LYSt2r)
   proton [extracellular] + L-lysinium(1+) [extracellular] ⇌ proton [cytosol] + L-lysinium(1+) [cytosol]

63. L-lactate reversible transport via proton symport (L_LACt2r)
   proton [extracellular] + (S)-lactate [extracellular] ⇌ proton [cytosol] + (S)-lactate [cytosol]

64. L-methionyl-L-alanine transport via ABC system (METALAabc)
   ATP [cytosol] + Water [cytosol] + L-methionyl-L-alanine [extracellular] → ADP [cytosol] + proton [cytosol] + L-methionyl-L-alanine [cytosol] + hydrogenphosphate [cytosol]
   Genes: 645462.11.peg.849 or 645462.11.peg.2667 or 645462.11.peg.848 or 645462.11.peg.2668 or 645462.11.peg.2666 or 645462.11.peg.850 or 645462.11.peg.2670 or 645462.11.peg.847

65. Menaquinone secretion (menaquinone 7) (MK7te)
   Menaquinone 7 [extracellular] → Menaquinone 7 [cytosol]

66. Nicotinic acid transport by proton symport reversible (NACt2r)
   proton [cytosol] + Nicotinate [cytosol] ⇌ proton [extracellular] + Nicotinate [extracellular]

67. sodium proton antiporter (H:NA is 1:1) (NAt3_1)
   proton [extracellular] + Sodium [cytosol] ⇌ proton [cytosol] + Sodium [extracellular]
   Genes: (645462.11.peg.425 and (645462.11.peg.2665 or 645462.11.peg.1670)) or 645462.11.peg.2665 or 645462.11.peg.1670

68. NH4tb, EC 3.2.1.18
   Ammonium [extracellular] ⇌ Ammonium [cytosol]

69. o2 transport (diffusion) (O2t), EC 3.1.3.5
   O2 [extracellular] ⇌ O2 [cytosol]

70. fatty acid transport via diffusion (OCDCAtr)
   octadecanoate (n-C18:0) [extracellular] ⇌ octadecanoate (n-C18:0) [cytosol]

71. Oxalate secretion by diffusion (OXAte)
   oxalate(2-) [cytosol] → oxalate(2-) [extracellular]

72. Lead (Pb+2) ABC transporter (PBt)
   ATP [cytosol] + Water [cytosol] + Lead [cytosol] → ADP [cytosol] + proton [cytosol] + Lead [extracellular] + hydrogenphosphate [cytosol]
   Genes: 645462.11.peg.1651 or 645462.11.peg.562

73. p-cresol transport via proton symport (PCRESOLt2r)
   proton [extracellular] + p-Cresol [extracellular] ⇌ proton [cytosol] + p-Cresol [cytosol]

74. Phenylpyruvate transport in via proton symport reversible (PHPYRt2r)
   proton [extracellular] + keto-phenylpyruvate [extracellular] ⇌ proton [cytosol] + keto-phenylpyruvate [cytosol]

75. Pantothenate transport via ECF transporter (PNTOabc)
   ATP [cytosol] + Water [cytosol] + (R)-Pantothenate [extracellular] → ADP [cytosol] + proton [cytosol] + hydrogenphosphate [cytosol] + (R)-Pantothenate [cytosol]

76. propionate transport in via proton symport irreversible (PPAt2i)
   proton [extracellular] + propionate [extracellular] → proton [cytosol] + propionate [cytosol]

77. pyridoxine transport via diffusion (PYDXNtr), EC 3.4.2.1
   Pyridoxine [extracellular] ⇌ Pyridoxine [cytosol]

78. Pyridoxal transport (PYDXtr), EC 3.4.2.1
   Pyridoxal [extracellular] ⇌ Pyridoxal [cytosol]

79. pyruvate reversible transport via proton symport (PYRt2r)
   proton [extracellular] + pyruvate [extracellular] ⇌ proton [cytosol] + pyruvate [cytosol]

80. D-ribose transport out via ABC system (RIBABCte)
   ATP [cytosol] + Water [cytosol] + D-ribose [cytosol] → ADP [cytosol] + proton [cytosol] + hydrogenphosphate [cytosol] + D-ribose [extracellular]
   Genes: (645462.11.peg.1601 or 645462.11.peg.324) and (645462.11.peg.1599 or 645462.11.peg.325) and (645462.11.peg.1600 or 645462.11.peg.326)

81. riboflavin transport in via proton symport reversible (RIBFLVt2r)
   proton [extracellular] + Riboflavin [extracellular] ⇌ proton [cytosol] + Riboflavin [cytosol]
   Genes: 645462.11.peg.163

82. succinate transport via proton symport (SUCCt2r)
   proton [extracellular] + Succinate [extracellular] ⇌ proton [cytosol] + Succinate [cytosol]

83. sulfoacetate transport via ABC system (SULFACabc)
   ATP [cytosol] + Water [cytosol] + sulfoacetate [extracellular] → ADP [cytosol] + proton [cytosol] + hydrogenphosphate [cytosol] + sulfoacetate [cytosol]
   Genes: (645462.11.peg.1417 or 645462.11.peg.2348 or 645462.11.peg.2941) and (645462.11.peg.1415 or 645462.11.peg.2943) and (645462.11.peg.1416 or 645462.11.peg.2942 or 645462.11.peg.922)

84. Thiamine transport in via proton  antiport (THMt3)
   proton [cytosol] + Thiamin [extracellular] ⇌ proton [extracellular] + Thiamin [cytosol]
   Genes: 645462.11.peg.1737

85. Trimethylamine transport via proton symport, reversible (TMAt2r)
   proton [extracellular] + trimethylamine [extracellular] ⇌ proton [cytosol] + trimethylamine [cytosol]

86. tetradecanoate (transport) (TTDCAtr)
   tetradecanoate (n-C14:0) [extracellular] ⇌ tetradecanoate (n-C14:0) [cytosol]

87. Urea transport via facilitate diffusion (UREAt), EC 2.7.4.14
   Urea [extracellular] ⇌ Urea [cytosol]

88. D-xylose reversible transport (XYLt), EC 1.1.1.204
   aldehydo-D-xylose [extracellular] ⇌ aldehydo-D-xylose [cytosol]
   Genes: 645462.11.peg.36

89. Major Facilitator(MFS) TCDB:2.A.18.6.3 (r1144)
   L-glutamate(1-) [extracellular] + Sodium [extracellular] → L-glutamate(1-) [cytosol] + Sodium [cytosol]
   Genes: 645462.11.peg.1768 or 645462.11.peg.2163 or 645462.11.peg.2690

90. Active transport (r1162), EC 4.1.3.6
   ATP [cytosol] + Water [cytosol] + sulfate [cytosol] → ADP [cytosol] + proton [cytosol] + hydrogenphosphate [cytosol] + sulfate [extracellular]
   Genes: 645462.11.peg.2291

91. Major Facilitator(MFS) TCDB:2.A.1.14.6 (r2137)
   Chloride [extracellular] ⇌ Chloride [cytosol]
   Genes: 645462.11.peg.634